One subsystem of iEaed (maureencarey/paradigm), a genome-scale metabolic model of an organism or community that the file does not name: 5 reactions.
The model file names no subsystems; reactions are grouped by the subsystem or pathway that their identifiers have in BiGG, VMH, KEGG or MetaCyc, so a group may be only a fragment of its pathway.

reaction | equation | compartment | EC | gene rule | PMID
DCMP deaminase | DCMP + H2O + H+ → DUMP + Ammonium | cytoplasm | 3.5.4.12 | - | -
Nucleoside-triphosphatase (UTP) | H2O + UTP → H+ + Phosphate + UDP | cytoplasm | 3.1.3.2, 3.6.1.5, 3.6.1.39, 3.6.1.15 | - | -
DTDP phosphohydrolase | DTDP + H2O → DTMP + H+ + Phosphate | cytoplasm | 3.6.1.5 | - | -
UTP:cytidine 5'-phosphotransferase | Cytidine + UTP → CMP + H+ + UDP | cytoplasm | 2.7.1.48 | - | -
UTP:uridine 5'-phosphotransferase | Uridine + UTP → H+ + UDP + UMP | cytoplasm | 2.7.1.48 | - | -

Subsystem: Pyrimidine metabolism